DS_GAPFILLED (AmDeep/Metabolic-Modelling-Project): Pyruvate metabolism
Organism: an organism or community that the file does not name
5 reactions.
The model file names no subsystems; reactions are grouped by the subsystem or pathway that their identifiers have in BiGG, VMH, KEGG or MetaCyc, so a group may be only a fragment of its pathway.

1. (S)-malate:NAD+ oxidoreductase (decarboxylating)_m0 (rxn00159_m0), EC 1.1.1.38, 1.1.1.39
   NAD + L-Malate -> NADH + CO2 + Pyruvate  (m0)

2. (S)-Malate:NADP+ oxidoreductase(oxaloacetate-decarboxylating) (rxn00161_d0), EC 1.1.1.40
   NADP + L-Malate -> NADPH + CO2 + Pyruvate  (d0)

3. ATP:pyruvate,phosphate phosphotransferase_d0 (rxn00151_d0), EC 2.7.9.1
   ATP + Phosphate + Pyruvate -> PPi + AMP + Phosphoenolpyruvate + 2 H+  (d0)

4. acetyl-CoA:glyoxylate C-acetyltransferase (thioester-hydrolysing, carboxymethyl-forming) (rxn00330_c0), EC 2.3.3.9, 4.1.3.2
   H2O + Acetyl-CoA + Glyoxalate -> CoA + H+ + L-Malate  (cytosol)

5. (S)-Malate:NADP+ oxidoreductase(oxaloacetate-decarboxylating) (rxn00161_c0), EC 1.1.1.40
   NADP + L-Malate -> NADPH + CO2 + Pyruvate  (cytosol)